One subsystem of AGORA2 Capnocytophaga sp oral taxon 412 str F0487, a genome-scale metabolic model of Capnocytophaga sp oral taxon 412 str F0487, version 2.01: 25 reactions and 13 genes.

1. glucosamine-1-phosphate N-acetyltransferase, EC 2.3.1.157
   Acetyl-CoA + D-Glucosamine 1-phosphate → N-Acetyl-D-glucosamine 1-phosphate + CoA + H+  (cytosol)

2. phosphoglucosamine mutase, EC 5.4.2.10
   D-Glucosamine 1-phosphate ⇌ D-Glucosamine 6-phosphate  (cytosol)
   Genes: HMPREF1321_RS09185

3. DTDP-4-Dehydrorhamnose 3, 5-Epimerase, EC 5.1.3.13
   dTDP-4-dehydro-6-deoxy-alpha-D-glucose(2-) → dTDP-4-dehydro-6-deoxy-L-mannose(2-)  (cytosol)
   Genes: HMPREF1321_RS05310

4. myristoyl-lipoteichoic acid synthesis (n=24), linked, N-acetylglucosamine substituted, EC 2.7.8.-
   Myristoyllipoteichoic acid (n=24), linked, unsubstituted + 24 UDP-N-acetyl-alpha-D-glucosamine(2-) ⇌ 24 H+ + Myristoyllipoteichoic acid (n=24), linked, N-acetyl-D-glucosamine + 24 UDP  (cytosol)
   Genes: HMPREF1321_RS10305

5. palmitoyl-lipoteichoic acid synthesis (n=24), linked, N-acetylglucosamine substituted, EC 2.7.8.-
   Palmitoyllipoteichoic acid (n=24), linked, unsubstituted + 24 UDP-N-acetyl-alpha-D-glucosamine(2-) ⇌ 24 H+ + Palmitoyllipoteichoic acid (n=24), linked, N-acetyl-D-glucosamine + 24 UDP  (cytosol)
   Genes: HMPREF1321_RS10305

6. stearoyl-lipoteichoic acid synthesis (n=24), linked, N-acetylglucosamine substituted, EC 2.7.8.-
   Stearoyllipoteichoic acid (n=24), linked, unsubstituted + 24 UDP-N-acetyl-alpha-D-glucosamine(2-) ⇌ 24 H+ + Stearoyllipoteichoic acid (n=24), linked, N-acetyl-D-glucosamine + 24 UDP  (cytosol)
   Genes: HMPREF1321_RS10305

7. anteisopentadecanoyl-lipoteichoic acid synthesis (n=24), linked, N-acetylglucosamine substituted, EC 2.7.8.-
   Anteisopentadecanoyllipoteichoic acid (n=24), linked, unsubstituted + 24 UDP-N-acetyl-alpha-D-glucosamine(2-) ⇌ Anteisopentadecanoyllipoteichoic acid (n=24), linked, N-acetyl-D-glucosamine + 24 H+ + 24 UDP  (cytosol)
   Genes: HMPREF1321_RS10305

8. anteisoheptadecanoyl-lipoteichoic acid synthesis (n=24), linked, N-acetylglucosamine substituted, EC 2.7.8.-
   Anteisoheptadecanoyllipoteichoic acid (n=24), linked, unsubstituted + 24 UDP-N-acetyl-alpha-D-glucosamine(2-) ⇌ Anteisoheptadecanoyllipoteichoic acid (n=24), linked, N-acetyl-D-glucosamine + 24 H+ + 24 UDP  (cytosol)
   Genes: HMPREF1321_RS10305

9. isotetradecanoyl-lipoteichoic acid synthesis (n=24), linked, N-acetylglucosamine substituted, EC 2.7.8.-
   Isotetradecanoyllipoteichoic acid (n=24), linked, unsubstituted + 24 UDP-N-acetyl-alpha-D-glucosamine(2-) ⇌ 24 H+ + Isotetradecanoyllipoteichoic acid (n=24), linked, N-acetyl-D-glucosamine + 24 UDP  (cytosol)
   Genes: HMPREF1321_RS10305

10. isopentadecanoyl-lipoteichoic acid synthesis (n=24), linked, N-acetylglucosamine substituted, EC 2.7.8.-
   Isopentadecanoyllipoteichoic acid (n=24), linked, unsubstituted + 24 UDP-N-acetyl-alpha-D-glucosamine(2-) ⇌ 24 H+ + Isopentadecanoyllipoteichoic acid (n=24), linked, N-acetyl-D-glucosamine + 24 UDP  (cytosol)
   Genes: HMPREF1321_RS10305

11. isohexadecanoyl-lipoteichoic acid synthesis (n=24), linked, N-acetylglucosamine substituted, EC 2.7.8.-
   Isohexadecanoyllipoteichoic acid (n=24), linked, unsubstituted + 24 UDP-N-acetyl-alpha-D-glucosamine(2-) ⇌ 24 H+ + Isohexadecanoyllipoteichoic acid (n=24), linked, N-acetyl-D-glucosamine + 24 UDP  (cytosol)
   Genes: HMPREF1321_RS10305

12. isoheptadecanoyl-lipoteichoic acid synthesis (n=24), linked, N-acetylglucosamine substituted, EC 2.7.8.-
   Isoheptadecanoyllipoteichoic acid (n=24), linked, unsubstituted + 24 UDP-N-acetyl-alpha-D-glucosamine(2-) ⇌ 24 H+ + Isoheptadecanoyllipoteichoic acid (n=24), linked, N-acetyl-D-glucosamine + 24 UDP  (cytosol)
   Genes: HMPREF1321_RS10305

13. UDP-N-acetylenolpyruvoylglucosamine reductase, EC 1.1.1.158
   H+ + NADPH + UDP-N-acetyl-3-O-(1-carboxyvinyl)-D-glucosamine → NADP+ + UDP-N-acetylmuramate  (cytosol)
   Genes: HMPREF1321_RS01470

14. UDP-N-acetylmuramoyl-L-alanine synthetase, EC 6.3.2.8
   L-alanine + ATP + UDP-N-acetylmuramate → ADP + H+ + phosphate + UDP-N-acetylmuramoyl-L-alanine  (cytosol)
   Genes: HMPREF1321_RS05945

15. UDP-N-acetylmuramoyl-L-alanyl-D-glutamate synthetase, EC 6.3.2.9
   ATP + D-Glutamate + UDP-N-acetylmuramoyl-L-alanine → ADP + H+ + phosphate + UDP-N-acetylmuramoyl-L-alanyl-D-glutamate  (cytosol)
   Genes: HMPREF1321_RS01720

16. UDP-N-acetylmuramoyl-L-alanyl-D-glutamyl-meso-2,6-diaminopimelate synthetase, EC 6.3.2.13
   meso-2,6-Diaminoheptanedioate + ATP + UDP-N-acetylmuramoyl-L-alanyl-D-glutamate → ADP + H+ + phosphate + UDP-N-acetylmuramoyl-L-alanyl-D-gamma-glutamyl-meso-2,6-diaminopimelate  (cytosol)
   Genes: HMPREF1321_RS06885

17. UDP-N-acetylmuramoyl-L-alanyl-D-glutamyl-meso-2,6-diaminopimeloyl-D-alanyl-D-alanine synthetase, EC 6.3.2.15
   D-Alanyl-D-alanine + ATP + UDP-N-acetylmuramoyl-L-alanyl-D-gamma-glutamyl-meso-2,6-diaminopimelate → ADP + H+ + phosphate + UDP-N-acetylmuramoyl-L-alanyl-D-glutamyl-meso-2,6-diaminopimeloyl-D-alanyl-D-alanine  (cytosol)

18. phospho-N-acetylmuramoyl-pentapeptide-transferase (meso-2,6-diaminopimelate), EC 2.7.8.13
   Undecaprenyl phosphate + UDP-N-acetylmuramoyl-L-alanyl-D-glutamyl-meso-2,6-diaminopimeloyl-D-alanyl-D-alanine → Undecaprenyl-diphospho-N-acetylmuramoyl-L-alanyl-D-glutamyl-meso-2,6-diaminopimeloyl-D-alanyl-D-alanine + UMP  (cytosol)
   Genes: HMPREF1321_RS00870

19. UDP-N-acetylglucosamine-N-acetylmuramyl-(pentapeptide)pyrophosphoryl-undecaprenol N-acetylglucosamine transferase, EC 2.4.1.227
   UDP-N-acetyl-alpha-D-glucosamine(2-) + Undecaprenyl-diphospho-N-acetylmuramoyl-L-alanyl-D-glutamyl-meso-2,6-diaminopimeloyl-D-alanyl-D-alanine → H+ + Undecaprenyl-diphospho-N-acetylmuramoyl-(N-acetylglucosamine)-L-ala-D-glu-meso-2,6-diaminopimeloyl-D-ala-D-ala + UDP  (cytosol)
   Genes: HMPREF1321_RS05955

20. Peptidoglycan subunit synthesis
   Peptidoglycan polymer (n-1 subunits) + H+ + Undecaprenyl-diphospho-N-acetylmuramoyl-(N-acetylglucosamine)-L-ala-D-glu-meso-2,6-diaminopimeloyl-D-ala-D-ala → Peptidoglycan polymer (n subunits) + CO2 + Undecaprenyl diphosphate  (cytosol)
   Genes: HMPREF1321_RS04995 or HMPREF1321_RS08740

21. undecaprenyl-diphosphatase, EC 3.6.1.27
   H2O + Undecaprenyl diphosphate → H+ + phosphate + Undecaprenyl phosphate  (cytosol)
   Genes: HMPREF1321_RS03330

22. UDP-N-acetylglucosamine:undecaprenylphosphate N-acetylglucosamine -1-phosphate transferase, EC 2.7.8.33
   UDP-N-acetyl-alpha-D-glucosamine(2-) + Undecaprenyl phosphate → UMP + Undecaprenyl diphospho N-acetyl-glucosamine  (cytosol)
   Genes: HMPREF1321_RS10305

23. phospho-N-acetylmuramoyl-pentapeptide-transferase (gamma-glutamate), EC 2.7.8.13
   UDP-N-acetylmuramoyl-L-alanyl-gamma-D-glutamyl-L-lysyl-D-alanyl-D-alanine + Undecaprenyl phosphate → Undecaprenyl-diphospho-N-acetylmuramoyl-L-alanyl-gamma-D-glutamyl-L-lysyl-D-alanyl-D-alanine + UMP  (cytosol)
   Genes: HMPREF1321_RS00870

24. UDP-N-acetylglucosamine-N-acetylmuramyl-(pentapeptide)pyrophosphoryl-undecaprenol N-acetylglucosamine transferase, EC 2.4.1.227
   Undecaprenyl-diphospho-N-acetylmuramoyl-L-alanyl-gamma-D-glutamyl-L-lysyl-D-alanyl-D-alanine + UDP-N-acetyl-alpha-D-glucosamine(2-) → H+ + Undecaprenyl-diphospho-N-acetylmuramoyl-(N-acetylglucosamine)-L-alanyl-gamma-D-glutamyl-L-lysyl-D-alanyl-D-alanine + UDP  (cytosol)
   Genes: HMPREF1321_RS05955

25. Undecaprenyl diphosphate synthase, EC 2.5.1.31
   Farnesyl diphosphate + 8 Isopentenyl diphosphate → 8 Diphosphate + Undecaprenyl diphosphate  (cytosol)
   Genes: HMPREF1321_RS10800

Genes: HMPREF1321_RS10305, HMPREF1321_RS00870, HMPREF1321_RS04995, HMPREF1321_RS08740, HMPREF1321_RS09185, HMPREF1321_RS05310, HMPREF1321_RS06885, HMPREF1321_RS05955, HMPREF1321_RS01720, HMPREF1321_RS05945, HMPREF1321_RS01470, HMPREF1321_RS03330, HMPREF1321_RS10800

Subsystem: Cell wall biosynthesis